One subsystem of 1100700.0 (lanl/friendlyNets), a genome-scale metabolic model of Limnohabitans sp. 2KL-3: 4 reactions and 3 genes.
The model file names no subsystems; reactions are grouped by the subsystem or pathway that their identifiers have in BiGG, VMH, KEGG or MetaCyc, so a group may be only a fragment of its pathway.

reaction | equation | compartment | EC | gene rule | PMID
ATP:4-amino-5-hydroxymethyl-2-methylpyrimidine 5-phosphotransferase | Toxopyrimidine + ATP -> 4-Amino-5-phosphomethyl-2-methylpyrimidine + ADP + H+ | cytosol | 2.7.1.49 | WP_228769267.1 | -
ATP:4-amino-2-methyl-5-phosphomethylpyrimidine phosphotransferase | ATP + H+ + 4-Amino-5-phosphomethyl-2-methylpyrimidine -> 4-Amino-2-methyl-5-diphosphomethylpyrimidine + ADP | cytosol | 2.7.4.7 | WP_228769267.1 | -
1-Deoxy-D-xylulose-5-phosphate pyruvate-lyase (carboxylating) | Pyruvate + H+ + Glyceraldehyde3-phosphate -> CO2 + 1-deoxy-D-xylulose5-phosphate | cytosol | 2.2.1.7 | WP_089954660.1 | -
ATP:thiamin-phosphate phosphotransferase | Thiamine phosphate + ATP + H+ -> ADP + TPP | cytosol | 2.7.4.16 | WP_089951901.1 | -

Genes: WP_228769267.1, WP_089954660.1, WP_089951901.1

Subsystem: Thiamine metabolism